L_plantarum (behzadk/ParaGEM): genome-scale metabolic model of an organism or community that the file does not name
File L_plantarum.xml in the GitHub repository behzadk/ParaGEM.

The model has 1314 reactions, 958 metabolites and 660 genes. Metabolites by compartment: cytosol 684, extracellular space 165, periplasm 109.
The model file names no subsystems; reactions are grouped by the subsystem or pathway that their identifiers have in BiGG, VMH, KEGG or MetaCyc, so a group may be only a fragment of its pathway.

Subsystems (reactions, genes):
- Exchange and demand reactions: 166, 0
- Cell Envelope Biosynthesis: 110, 37
- Nucleotide Salvage Pathway: 96, 46
- Transport: 96, 104
- Cofactor and Prosthetic Group Biosynthesis: 94, 67
- Alternate Carbon Metabolism: 77, 70
- Transport, Inner Membrane: 62, 37
- Glycerophospholipid metabolism: 56, 9
- Transport, extracellular: 45, 27
- Transport, Outer Membrane Porin: 38, 1
- Arginine and proline metabolism: 23, 18
- Methionine Metabolism: 23, 12
- Purine and Pyrimidine Biosynthesis: 22, 21
- Inorganic Ion Transport and Metabolism: 22, 14
- Glycolysis / Gluconeogenesis: 21, 34
- Tyrosine, Tryptophan, and Phenylalanine Metabolism: 20, 21
- Reactions with no subsystem: 14, 10
- Amino acids and related molecules: 13, 12
- Threonine and Lysine Metabolism: 13, 16
- Membrane Lipid Metabolism: 12, 11
- Pyruvate metabolism: 11, 11
- Lipids: 11, 2
- Glycine and Serine Metabolism: 11, 12
- Cysteine Metabolism: 10, 11
- Carbohydrates and related molecules: 10, 8
- Histidine metabolism: 10, 11
- Oxidative Phosphorylation: 10, 11
- Folate Metabolism: 10, 10
- Valine, leucine, and isoleucine metabolism: 9, 2
- Pentose phosphate pathway: 9, 12
- Nucleotides and nucleic acids: 8, 6
- Alanine and Aspartate Metabolism: 8, 10
- Cell wall: 8, 10
- Fatty acid synthesis: 7, 0
- 4 hydroxyphenylacetate catabolism: 6, 2
- Murein Recycling: 6, 1
- Aromatic Compound degradation: 6, 1
- Sterol Biosynthesis: 6, 3
- Vitamins and Cofactor Biosynthesis: 5, 2
- Murein Biosynthesis: 5, 4
- Transport, Outer Membrane: 4, 1
- Citric Acid Cycle: 4, 6
- NAD Metabolism: 4, 2
- Lipopolysaccharide Biosynthesis / Recycling: 4, 0
- Fatty Acid Degradation: 3, 1
- Nucleotide Metabolism: 3, 3
- TCA cycle: 3, 2
- Glycerolipid metabolism: 3, 5
- Methylglyoxal Metabolism: 3, 5
- ATP-driven transport: 3, 9
- Starch and sucrose metabolism: 3, 4
- Butanoate metabolism: 3, 2
- Membrane bioenergetics: 3, 5
- Pyrimidine metabolism: 3, 2
- Folate biosynthesis: 3, 2
- Fatty Acid Metabolism: 3, 0
- Fructose and mannose metabolism: 3, 3
- Glutamate metabolism: 3, 3
- Glyoxylate Metabolism: 3, 2
- Glyoxylate and dicarboxylate metabolism: 3, 3
- Glycine, serine, alanine, and threonine metabolism: 3, 2
- Anaplerotic Reactions: 3, 4
- Tyrosine metabolism: 2, 1
- Nucleotides: 2, 2
- Purine metabolism: 2, 2
- Riboflavin metabolism: 2, 1
- Polyprenyl Metabolism: 2, 1
- Energy Metabolism: 2, 0
- Galactose metabolism: 2, 2
- Putative Transporters: 2, 1
- Central Metabolism: 2, 2
- Sulfur metabolism: 2, 0
- Biomass and maintenance functions: 2, 4
- Valine, leucine and isoleucine degradation: 2, 0
- Amino Acid Metabolism: 2, 2
- Respiration: 2, 2
- Pentose and glucuronate interconversions: 2, 1
- Carbohydrate Metabolism: 1, 1
- Vitamins & Cofactor Biosynthesis: 1, 2
- Pyruvate Met: 1, 1
- Purine metabolism (De novo): 1, 2
- beta-Alanine metabolism: 1, 0
- Alternate Carbon and Nitrogen source, Amines and Polyamines Metabolism: 1, 0
- Other Amino Acid Metabolism: 1, 1
- Fatty acid activation: 1, 0
- Phosphate and sulfur: 1, 0
- Teichoic acid biosynthesis: 1, 2
- Glycine, serine and threonine metabolism: 1, 0
- One carbon pool by folate: 1, 0
- Glutathione metabolism: 1, 1
- Inositol Metabolism: 1, 0
- Nicotinate and nicotinamide metabolism: 1, 2
- Pyridoxine Metabolism: 1, 0
- Raffinose Metabolism: 1, 1
- Secondary transporters: 1, 0
- Oxidoreduction of electron transfer metabolites: 1, 0
- Lipopolysaccharide biosynthesis: 1, 1
- Cofactor and Prosthetic Group Metabolism: 1, 2
- Thiamine metabolism: 1, 0
- Tryptophan metabolism: 1, 1
- Aminosugar metabolism: 1, 1
- Coenzymes and prosthetic groups: 1, 0

Biomass reaction Biomass reaction: 0.0002165 10-Formyltetrahydrofolate + 0.498716 L-Alanine + 0.0002165 S-Adenosyl-L-methionine + 0.28717 L-Arginine + 0.234029 L-Asparagine + 0.234029 L-Aspartate + 52.5472 ATP + 0.00505328 Calcium + 0.00505328 Chloride + 0.00055921 Coenzyme A + 9.70851e-05 Co2+ + 0.129616 CTP + 0.000688333 Cu2+ + 0.0889105 L-Cysteine + 0.0254033 DATP + 0.0262295 DCTP + 0.0262295 DGTP + 0.0254033 DTTP + 0.0002165 Flavin adenine dinucleotide oxidized + 0.00651927 Fe2+ + 0.00758041 Fe3+ + 0.255489 L-Glutamine + 0.255489 L-Glutamate + 0.59478 Glycine + 0.000970851 Glycerol teichoic acid n45 unlinked unsubstituted + 0.000970851 Glycerol teichoic acid n45 unlinked D ala substituted + 0.000970851 Glycerol teichoic acid n45 unlinked glucose substituted + 0.208826 GTP + 47.1848 H2O + 0.0919765 L-Histidine + 0.28206 L-Isoleucine + 0.189503 Potassium + 0.437399 L-Leucine + 4.85426e-05 Lipoteichoic acid n24 linked glucose substituted + 4.85426e-05 Lipoteichoic acid n24 linked N acetyl D glucosamine + 4.85426e-05 Lipoteichoic acid n24 linked D alanine substituted + 4.85426e-05 Lipoteichoic acid n24 linked unsubstituted + 0.333158 L-Lysine + 0.149206 L-Methionine + 0.00842213 Magnesium + 0.0002165 5,10-Methylenetetrahydrofolate + 0.000670858 Mn2+ + 9.70851e-05 Menaquinol 8 + 0.00177763 Nicotinamide adenine dinucleotide + 0.00043397 Nicotinamide adenine dinucleotide phosphate + 0.00970851 Peptidoglycan subunit of Bacillus subtilis + 0.179865 L-Phenylalanine + 0.214611 L-Proline + 0.0002165 Pyridoxal 5'-phosphate + 0.0002165 Riboflavin + 0.209502 L-Serine + 0.00421155 Sulfate + 0.0002165 5,6,7,8-Tetrahydrofolate + 0.0002165 Thiamine diphosphate + 0.246292 L-Threonine + 0.0551861 L-Tryptophan + 0.133876 L-Tyrosine + 0.139904 UTP + 0.410827 L-Valine + 0.00033106 Zinc => 52.3774 ADP + 52.3774 H+ + 52.3732 Phosphate + 0.751345 Diphosphate